Cardiolipin Biosynthesis CL(13:0/a-13:0/14:0/i-19:0) (PW272214)

Organism: Mus musculus
Category: Metabolic
Propagated by homology from PW197723

Summary:
Cardiolipin (CL) is an important component of the inner mitochondrial membrane where it constitutes about 20% of the total lipid composition. It is essential for the optimal function of numerous enzymes that are involved in mitochondrial energy metabolism (Wikipedia). Cardiolipin biosynthesis occurs mainly in the mitochondria, but there also exists an alternative synthesis route for CDP-diacylglycerol that takes place in the endoplasmic reticulum. This second route may supplement this pathway. All membrane-localized enzymes are coloured dark green in the image. First, dihydroxyacetone phosphate (or glycerone phosphate) from glycolysis is used by the cytosolic enzyme glycerol-3-phosphate dehydrogenase [NAD(+)] to synthesize sn-glycerol 3-phosphate. Second, the mitochondrial outer membrane enzyme glycerol-3-phosphate acyltransferase esterifies an acyl-group to the sn-1 position of sn-glycerol 3-phosphate to form 1-acyl-sn-glycerol 3-phosphate (lysophosphatidic acid or LPA). Third, the enzyme 1-acyl-sn-glycerol-3-phosphate acyltransferase converts LPA into phosphatidic acid (PA or 1,2-diacyl-sn-glycerol 3-phosphate) by esterifying an acyl-group to the sn-2 position of the glycerol backbone. PA is then transferred to the inner mitochondrial membrane to continue cardiolipin synthesis. Fourth, magnesium-dependent phosphatidate cytidylyltransferase catalyzes the conversion of PA into CDP-diacylglycerol. Fifth, CDP-diacylglycerol--glycerol-3-phosphate 3-phosphatidyltransferase synthesizes phosphatidylglycerophosphate (PGP). Sixth, phosphatidylglycerophosphatase and protein-tyrosine phosphatase dephosphorylates PGP to form phosphatidylglycerol (PG). Last, cardiolipin synthase catalyzes the synthesis of cardiolipin by transferring a phosphatidyl group from a second CDP-diacylglycerol to PG. It requires a divalent metal cation cofactor.

Reactions among these elements:
1. Dihydroxyacetone phosphate + NADH => Glycerol 3-phosphate + NAD; catalyst: Glycerol-3-phosphate dehydrogenase [NAD(+)], cytoplasmic (Gpd1)

Proteins:
Glycerol-3-phosphate dehydrogenase [NAD(+)], cytoplasmic (Gpd1, P13707); Glycerol-3-phosphate dehydrogenase [NAD(+)], cytoplasmic (Gpd1, Q5DTS5); 1-Acyl-sn-glycerol-3-phosphate acyltransferase epsilon (Agpat5, Q9D1E8); 1-acyl-sn-glycerol-3-phosphate acyltransferase epsilon (Agpat5, Q8CGN6); Phosphatidate cytidylyltransferase 2 (Cds2, Q99L43); Phosphatidate cytidylyltransferase 2 (Cds2, Q6NSU1); CDP-diacylglycerol--glycerol-3-phosphate 3-phosphatidyltransferase, mitochondrial (Pgs1, Q8BHF7); CDP-diacylglycerol--glycerol-3-phosphate 3-phosphatidyltransferase, mitochondrial (Pgs1, Q8R4R7); Phosphatidylglycerophosphatase and protein-tyrosine phosphatase 1 (Ptpmt1, Q66GT5); Phosphatidylglycerophosphatase and protein-tyrosine phosphatase 1 (Ptpmt1, Q9D622); Glycerol-3-phosphate acyltransferase; Cardiolipin synthase

Genes in the diagram:
Gpam, Crls1

Metabolites:
Anteisotridecanoyl-CoA; Coenzyme A; Cytidine monophosphate; Cytidine triphosphate; Dihydroxyacetone phosphate; Glycerol 3-phosphate; Hydrogen Ion; NAD; NADH; PG(16:0/16:0); Phosphate; Pyrophosphate; Tridecanoyl-CoA; Water